# Pyruvate metabolism - Enterobacter ludwigii EN-119
KEGG pathway elg00620
Organism: Enterobacter ludwigii EN-119 (Prokaryotes > Bacteria > Enterobacteria > Enterobacter)
Derived from the reference map by orthology, which does not show that the pathway is active here.
Class: Metabolism > Carbohydrate metabolism

[Pyruvate oxidation, pyruvate => acetyl-CoA (module M00307, complete in this genome)]
Step 1: Pyruvate + Thiamin diphosphate => 2-(alpha-Hydroxyethyl)thiamine diphosphate. Pyruvate + Thiamin diphosphate <=> 2-(alpha-Hydroxyethyl)thiamine diphosphate + CO2 (R00014, EC 1.2.4.1). Catalysed by pyruvate dehydrogenase E1 component: BH714_18495.
Step 2: 2-(alpha-Hydroxyethyl)thiamine diphosphate + Enzyme N6-(lipoyl)lysine <=> [Dihydrolipoyllysine-residue acetyltransferase] S-acetyldihydrolipoyllysine + Thiamin diphosphate (R03270, EC 1.2.4.1). Catalysed by pyruvate dehydrogenase E1 component: BH714_18495.
Step 3: [Dihydrolipoyllysine-residue acetyltransferase] S-acetyldihydrolipoyllysine <=> Acetyl-CoA + Enzyme N6-(dihydrolipoyl)lysine. Acetyl-CoA + Enzyme N6-(dihydrolipoyl)lysine <=> CoA + [Dihydrolipoyllysine-residue acetyltransferase] S-acetyldihydrolipoyllysine (R02569, EC 2.3.1.12). Catalysed by pyruvate dehydrogenase E2 component (dihydrolipoyllysine-residue acetyltransferase): aceF (BH714_18500).
  Alternative to steps 1-3: Pyruvate => Acetyl-CoA. Pyruvate + CoA + NAD+ <=> Acetyl-CoA + CO2 + NADH + H+ (R00209, EC 1.2.1.104). Catalysed by pyruvate dehydrogenase E1 component: BH714_18495; dihydrolipoyl dehydrogenase: BH714_18505; pyruvate dehydrogenase E2 component (dihydrolipoyllysine-residue acetyltransferase): aceF. Alternatively: 2 Reduced ferredoxin + Acetyl-CoA + CO2 + 2 H+ <=> 2 Oxidized ferredoxin + Pyruvate + CoA (R01196, EC 1.2.7.1). Catalysed by pyruvate-ferredoxin/flavodoxin oxidoreductase: BH714_08015. Alternatively: Pyruvate + CoA + Oxidized flavodoxin <=> Acetyl-CoA + CO2 + Reduced flavodoxin (R10866, EC 1.2.8.1). Catalysed by pyruvate-ferredoxin/flavodoxin oxidoreductase: BH714_08015.
Step 4: Enzyme N6-(dihydrolipoyl)lysine <=> Enzyme N6-(lipoyl)lysine. Enzyme N6-(dihydrolipoyl)lysine + NAD+ <=> Enzyme N6-(lipoyl)lysine + NADH + H+ (R07618, EC 1.8.1.4). Catalysed by dihydrolipoyl dehydrogenase: BH714_18505.

[Phosphate acetyltransferase-acetate kinase pathway, acetyl-CoA => acetate (module M00579, complete in this genome)]
Step 1: Acetyl-CoA <=> Acetyl phosphate. Acetyl-CoA + Orthophosphate <=> CoA + Acetyl phosphate (R00230, EC 2.3.1.8). Catalysed by phosphate acetyltransferase: BH714_11895.
Step 2: Acetyl phosphate <=> Acetate. ATP + Acetate <=> ADP + Acetyl phosphate (R00315, EC 2.7.2.1). Catalysed by acetate kinase: BH714_11890.

[CAM (Crassulacean acid metabolism), dark (module M00168, complete in this genome)]
Step 1: Phosphoenolpyruvate + CO2 => Oxaloacetate. Orthophosphate + Oxaloacetate <=> H2O + Phosphoenolpyruvate + CO2 (R00345, EC 4.1.1.31). Catalysed by phosphoenolpyruvate carboxylase: BH714_14545.
Step 2: Oxaloacetate <=> (S)-Malate. (S)-Malate + NAD+ <=> Oxaloacetate + NADH + H+ (R00342, EC 1.1.1.37). Catalysed by malate dehydrogenase: BH714_19615.

[Further reactions]
  (S)-Malate <=> Pyruvate + CO2. (S)-Malate + NADP+ <=> Pyruvate + CO2 + NADPH + H+ (R00216, EC 1.1.1.40). Catalysed by malate dehydrogenase (oxaloacetate-decarboxylating)(NADP+): BH714_12485.
  Pyruvate <=> Phosphoenolpyruvate. ATP + Pyruvate + H2O <=> AMP + Phosphoenolpyruvate + Orthophosphate (R00199, EC 2.7.9.2). Catalysed by pyruvate, water dikinase: BH714_05515.
  Phosphoenolpyruvate => Pyruvate. ATP + Pyruvate <=> ADP + Phosphoenolpyruvate (R00200, EC 2.7.1.40). Catalysed by pyruvate kinase: BH714_05670, BH714_09650.
  Acetyl phosphate => Acetate. Acetyl phosphate + H2O <=> Acetate + Orthophosphate (R00317, EC 3.6.1.7). Catalysed by acylphosphatase: BH714_03825.
  Acetyl-CoA + Formate <=> Pyruvate. Acetyl-CoA + Formate <=> CoA + Pyruvate (R00212, EC 2.3.1.54). Catalysed by formate C-acetyltransferase: BH714_03530, BH714_20170.
  Acetate <=> Acetyl adenylate. ATP + Acetate <=> Diphosphate + Acetyl adenylate (R00316, EC 6.2.1.1). Catalysed by acetyl-CoA synthetase: BH714_19215.
  Acetyl adenylate <=> Acetyl-CoA. Acetyl adenylate + CoA <=> AMP + Acetyl-CoA (R00236, EC 6.2.1.1). Catalysed by acetyl-CoA synthetase: BH714_19215.
  Acetyl-CoA => Acetoacetyl-CoA. 2 Acetyl-CoA <=> CoA + Acetoacetyl-CoA (R00238, EC 2.3.1.9). Catalysed by acetyl-CoA C-acetyltransferase: BH714_05455, BH714_21480.
  Acetyl-CoA => (S)-Malate. (S)-Malate + CoA <=> Acetyl-CoA + H2O + Glyoxylate (R00472, EC 2.3.3.9). Catalysed by malate synthase: BH714_18915.
  (S)-Malate <=> Pyruvate. (S)-Malate + NAD+ <=> Pyruvate + CO2 + NADH + H+ (R00214, EC 1.1.1.38). Catalysed by malate dehydrogenase (oxaloacetate-decarboxylating): BH714_07695.
  Pyruvate => Acetate. Pyruvate + Ubiquinone + H2O <=> Acetate + Ubiquinol + CO2 (R03145, EC 1.2.5.1). Catalysed by pyruvate dehydrogenase (quinone): BH714_03380.
  Acetyl-CoA => Malonyl-CoA. ATP + Acetyl-CoA + HCO3- <=> ADP + Orthophosphate + Malonyl-CoA (R00742, EC 6.4.1.2). Catalysed by acetyl-CoA carboxylase, biotin carboxylase subunit: BH714_19495; acetyl-CoA carboxylase carboxyl transferase subunit alpha: BH714_18805; acetyl-CoA carboxylase carboxyl transferase subunit beta: BH714_12015; acetyl-CoA carboxylase biotin carboxyl carrier protein: BH714_19500.
  Acetyl-CoA => alpha-Isopropylmalate. alpha-Isopropylmalate + CoA <=> Acetyl-CoA + 3-Methyl-2-oxobutanoic acid + H2O (R01213, EC 2.3.3.13). Catalysed by 2-isopropylmalate synthase: BH714_18300, BH714_22255.
  Pyruvate <=> (R)-Lactate. (R)-Lactate + Quinone <=> Pyruvate + Hydroquinone (R11591, EC 1.1.5.12). Catalysed by D-lactate dehydrogenase (quinone): BH714_11285.
  (R)-Lactate <=> Pyruvate. (R)-Lactate + NAD+ <=> Pyruvate + NADH + H+ (R00704, EC 1.1.1.28). Catalysed by D-lactate dehydrogenase (quinone): BH714_11285; D-lactate dehydrogenase: BH714_06470.
  Oxaloacetate <=> Phosphoenolpyruvate. ATP + Oxaloacetate <=> ADP + Phosphoenolpyruvate + CO2 (R00341, EC 4.1.1.49). Catalysed by phosphoenolpyruvate carboxykinase (ATP): BH714_13750.
  Phosphoenolpyruvate => Pyruvate. Nucleoside triphosphate + Pyruvate <=> NDP + Phosphoenolpyruvate (R02320, EC 2.7.1.40). Catalysed by pyruvate kinase: BH714_05670, BH714_09650.
  (S)-Malate <=> Fumarate. (S)-Malate <=> Fumarate + H2O (R01082, EC 4.2.1.2). Catalysed by fumarate hydratase D: BH714_05700; fumarate hydratase, class I: BH714_06020, BH714_10330; fumarate hydratase, class II: BH714_06025.
  Fumarate => Succinate. Quinone + Succinate <=> Hydroquinone + Fumarate (R02164, EC 1.3.5.1). Catalysed by succinate dehydrogenase iron-sulfur subunit: BH714_16455; succinate dehydrogenase subunit C: BH714_16450; succinate dehydrogenase subunit D: BH714_16445.
  (S)-Malate <=> Oxaloacetate. (S)-Malate + FAD <=> Oxaloacetate + FADH2 (R01257, EC 1.1.5.4). Catalysed by malate dehydrogenase (quinone): BH714_11600.
  (S)-Lactate => Pyruvate. (S)-Lactate + 2 Ferricytochrome c <=> Pyruvate + 2 Ferrocytochrome c + 2 H+ (R00196, EC 1.1.2.3). Catalysed by L-lactate dehydrogenase (cytochrome): lldD (BH714_15830).
  Ethanol <=> Acetaldehyde. Ethanol + NADP+ <=> Acetaldehyde + NADPH + H+ (R00746, EC 1.1.1.2). Catalysed by alcohol/geraniol dehydrogenase (NADP+): BH714_19705.
  Acetaldehyde <=> Acetyl-CoA. Acetaldehyde + CoA + NAD+ <=> Acetyl-CoA + NADH + H+ (R00228, EC 1.2.1.10). Catalysed by acetaldehyde dehydrogenase / alcohol dehydrogenase: BH714_08780.
  Acetaldehyde <=> Acetate. Acetaldehyde + NAD+ + H2O <=> Acetate + NADH + H+ (R00710, EC 1.2.1.3). Catalysed by aldehyde dehydrogenase (NAD+): BH714_17530.
  Acetaldehyde <=> Acetate. Acetaldehyde + NADP+ + H2O <=> Acetate + NADPH + H+ (R00711, EC 1.2.1.-). Catalysed by aldehyde dehydrogenase: BH714_15890.
  Ethanol <=> Acetaldehyde. Ethanol + NAD+ <=> Acetaldehyde + NADH + H+ (R00754, EC 1.1.1.1). Catalysed by S-(hydroxymethyl)glutathione dehydrogenase / alcohol dehydrogenase: BH714_06850; acetaldehyde dehydrogenase / alcohol dehydrogenase: BH714_08780; alcohol dehydrogenase, propanol-preferring: BH714_07705.
  (R)-S-Lactoylglutathione => (R)-Lactate. (R)-S-Lactoylglutathione + H2O <=> Glutathione + (R)-Lactate (R01736, EC 3.1.2.6). Catalysed by hydroxyacylglutathione hydrolase: BH714_00065, BH714_03645.
  (R)-Lactaldehyde <=> Methylglyoxal. (R)-Lactaldehyde + NAD+ <=> Methylglyoxal + NADH + H+ (R02527, EC 1.1.1.79). Catalysed by glyoxylate/hydroxypyruvate reductase: BH714_04235.
  (R)-S-Lactoylglutathione <=> Methylglyoxal. (R)-S-Lactoylglutathione <=> Glutathione + Methylglyoxal (R02530, EC 4.4.1.5). Catalysed by lactoylglutathione lyase: BH714_05835, BH714_17460.

[Other genes on the map]
  BH714_16070: bifunctional glyoxylate/hydroxypyruvate reductase B [K00090; EC 1.1.1.79, 1.1.1.81, 1.1.1.215]
  BH714_09370: isomerase/hydrolase [K29029; EC 5.3.2.2]

[Modules complete in this genome]
  Phosphate acetyltransferase-acetate kinase pathway, acetyl-CoA => acetate (M00579)
  CAM (Crassulacean acid metabolism), dark (M00168)
  Pyruvate oxidation, pyruvate => acetyl-CoA (M00307)
